One subsystem of KBase model GCF_000311765.1, a genome-scale metabolic model of Gluconobacter oxydans H24: 3 reactions and 2 genes.
The model file names no subsystems; reactions are grouped by the subsystem or pathway that their identifiers have in BiGG, VMH, KEGG or MetaCyc, so a group may be only a fragment of its pathway.

reaction | equation | compartment | EC | gene rule | PMID
Trehalose-6-phosphate phosphohydrolase | H2O + Trehalose 6-phosphate => Phosphate + TRHL | cytosol | 3.1.3.12 | B932_RS04675 | -
Maltodextrin glucosidase (maltotriose) | H2O + Amylotriose <=> D-Glucose + Maltose | cytosol | 2.4.1.8, 3.2.1.20 | B932_RS03890 | -
maltose glucohydrolase | H2O + Maltose => 2 D-Glucose | cytosol | 3.2.1.20 | B932_RS03890 | -

Subsystem: Starch and sucrose metabolism